filtered-Reactions.tbl (DriesClose/Validation-PaRMMoSaHN): guanine and guanosine salvage II
Organism: an organism or community that the file does not name
7 reactions and 2 genes.

1. AMP:diphosphate phospho-D-ribosyltransferase, EC 2.4.2.7
   PRPP + Adenine → PPi + H+ + AMP  (cytosol)
   Genes: BCPNCO_11640 or BCPNCO_16360

2. IMP:diphosphate phospho-D-ribosyltransferase, EC 2.4.2.8
   PRPP + HYXN → PPi + H+ + IMP  (cytosol)
   Genes: BCPNCO_16360

3. GMP:diphosphate 5-phospho-alpha-D-ribosyltransferase, EC 2.4.2.7
   PRPP + Guanine → PPi + H+ + GMP  (cytosol)
   Genes: BCPNCO_11640 or BCPNCO_16360

4. XMP:pyrophosphate phosphoribosyltransferase, EC 2.4.2.8
   PRPP + XAN → PPi + H+ + XMP  (cytosol)
   Genes: BCPNCO_16360

5. 6-thioinosine 5'-monophosphate:diphosphate phospho-D-ribosyltransferase, EC 2.4.2.8
   PRPP + Mercaptopurine ⇌ PPi + 6-Thioinosine 5'-monophosphate  (cytosol)
   Genes: BCPNCO_16360

6. 6-methylthiopurine 5'-monophosphate ribonucleotide:diphosphate phospho-D-ribosyltransferase, EC 2.4.2.8
   PRPP + 6-Methylmercaptopurine → PPi + 6-Methylthioinosine-5'-monophosphate  (cytosol)
   Genes: BCPNCO_16360

7. 6-thioguanosine monophosphate:diphosphate phospho-D-ribosyltransferase, EC 2.4.2.8
   PRPP + Thioguanine ⇌ PPi + 6-Thioguanosine monophosphate  (cytosol)
   Genes: BCPNCO_16360